Transport, periplasmatic in Salmonella enterica subsp enterica serovar Agona str 24 H 04 (part 1 of 2)
Subsystem of AGORA2 Salmonella enterica subsp enterica serovar Agona str 24 H 04, a genome-scale metabolic model of Salmonella enterica subsp enterica serovar Agona str 24 H 04, version 2.01. It holds 435 reactions.

reaction | equation | compartment | EC | gene rule | PMID
12PPD_Stex: (S)-propane-1,2-diol diffusion extracellular to periplasm | (S)-propane-1,2-diol [extracellular space] <=> (S)-propane-1,2-diol [periplasm] | several | - | - | -
12PPDtpp: S-Propane-1,2-diol facilitated transport, periplasmatic | (S)-propane-1,2-diol [periplasm] <=> (S)-propane-1,2-diol [cytosol] | several | - | - | -
15DAPtex: 1,5-Diaminopentane diffusion extracellular to periplasm | 1,5-Diaminopentane [extracellular space] <=> 1,5-Diaminopentane [periplasm] | several | - | - | -
CADVtpp: Lysine/Cadaverine antiporter, periplasmatic | 1,5-Diaminopentane [cytosol] + H+ [periplasm] + L-lysine [periplasm] <=> 1,5-Diaminopentane [periplasm] + H+ [cytosol] + L-lysine [cytosol] | several | - | - | -
LYSt2rpp: L-lysine reversible transport via proton symport, periplasmatic | H+ [periplasm] + L-lysine [periplasm] <=> H+ [cytosol] + L-lysine [cytosol] | several | - | - | -
LYSt3pp: L-lysine transport out via proton antiport (cytoplasm to extracellular), periplasmatic | H+ [periplasm] + L-lysine [cytosol] => H+ [cytosol] + L-lysine [periplasm] | several | - | - | -
LYS_Ltex: L-lysine diffusion extracellular to periplasm | L-lysine [extracellular space] <=> L-lysine [periplasm] | several | - | - | -
15DAPtpp: 1,5-Diaminopentane (cadaverine) export, periplasmatic | 1,5-Diaminopentane [cytosol] => 1,5-Diaminopentane [periplasm] | several | - | - | -
2DDGLCNtex: 2-Dehydro-3-deoxy-D-gluconate diffusion extracellular to periplasm | 2-Dehydro-3-deoxy-D-gluconate [extracellular space] <=> 2-Dehydro-3-deoxy-D-gluconate [periplasm] | several | - | - | -
DDGLCNt2rpp: 2-dehydro-3-deoxy-D-gluconate transport via proton symport, reversible, periplasmatic | 2-Dehydro-3-deoxy-D-gluconate [periplasm] + H+ [periplasm] <=> 2-Dehydro-3-deoxy-D-gluconate [cytosol] + H+ [cytosol] | several | - | - | -
2DMMQ8tex: 2-Demethylmenaquinone 8 diffusion extracellular to periplasm | 2-Demethylmenaquinone 8 [extracellular space] <=> 2-Demethylmenaquinone 8 [periplasm] | several | - | - | -
2DMMQ8abcpp: 2-Demethylmenaquinone 8 uptake via ABC transporter, periplasmatic | 2-Demethylmenaquinone 8 [periplasm] + ATP [cytosol] + H2O [cytosol] => 2-Demethylmenaquinone 8 [cytosol] + ADP [cytosol] + H+ [cytosol] + phosphate [cytosol] | several | - | - | -
34DHPHAtex: (3,4-dihydroxyphenyl)acetate diffusion extracellular to periplasm | (3,4-dihydroxyphenyl)acetate [extracellular space] <=> (3,4-dihydroxyphenyl)acetate [periplasm] | several | - | - | -
34DHPHAt2rpp: (3,4-dihydroxyphenyl)acetate transport in via proton symport reversible, periplasmatic | (3,4-dihydroxyphenyl)acetate [periplasm] + H+ [periplasm] <=> (3,4-dihydroxyphenyl)acetate [cytosol] + H+ [cytosol] | several | - | - | -
34DHPHEtex: L-dopa diffusion extracellular to periplasm | L-dopa [extracellular space] <=> L-dopa [periplasm] | several | - | - | -
DOPA34DHPHEtpp: L-Dopa/Dopamine antiport, periplasmatic | L-dopa [periplasm] + Dopamine [cytosol] <=> L-dopa [cytosol] + Dopamine [periplasm] | several | - | - | -
DOPAtex: Dopamine diffusion extracellular to periplasm | Dopamine [extracellular space] <=> Dopamine [periplasm] | several | - | - | -
3HPHACtex: 3-Hydroxyphenylacetate diffusion extracellular to periplasm | 3-Hydroxyphenylacetate [extracellular space] <=> 3-Hydroxyphenylacetate [periplasm] | several | - | - | -
33HPHACt2rpp: 3-Hydroxyphenylacetate transport in via proton symport reversible, periplasmatic | 3-Hydroxyphenylacetate [periplasm] + H+ [periplasm] <=> 3-Hydroxyphenylacetate [cytosol] + H+ [cytosol] | several | - | - | -
4ABUTtex: 4-Aminobutanoate diffusion extracellular to periplasm | 4-Aminobutanoate [extracellular space] <=> 4-Aminobutanoate [periplasm] | several | - | - | -
ABUTt2rpp: Transport of 4-Aminobutyrate  via Proton Symport, Reversible, periplasmatic | 4-Aminobutanoate [periplasm] + H+ [periplasm] <=> 4-Aminobutanoate [cytosol] + H+ [cytosol] | several | - | - | -
5ASAtex: 5-aminosalicylic acid (Mesalamine) diffusion extracellular to periplasm | 5-Aminosalicylic Acid (Mesalamine) [extracellular space] <=> 5-Aminosalicylic Acid (Mesalamine) [periplasm] | several | - | - | -
5ASAppp: 5-aminosalicylic acid permease, periplasmatic | 5-Aminosalicylic Acid (Mesalamine) [periplasm] <=> 5-Aminosalicylic Acid (Mesalamine) [cytosol] | several | - | - | -
5FURAtex: 5-Fluorouracil diffusion extracellular to periplasm | 5-Fluorouracil [extracellular space] <=> 5-Fluorouracil [periplasm] | several | - | - | -
5FURAtpp: 5-Fluorouracil transport via Faciliated Diffusion, periplasmatic | 5-Fluorouracil [periplasm] <=> 5-Fluorouracil [cytosol] | several | - | - | -
7A_CZPtex: 7-Aminoclonazepam diffusion extracellular to periplasm | 7-Aminoclonazepam [extracellular space] <=> 7-Aminoclonazepam [periplasm] | several | - | - | -
AC5ASAppp: N-Acetyl-5-Aminosalicylic Acid permease, periplasmatic | N-Acetyl-5-Aminosalicylic Acid [cytosol] <=> N-Acetyl-5-Aminosalicylic Acid [periplasm] | several | - | - | -
AC5ASAtex: N-Acetyl-5-Aminosalicylic Acid diffusion extracellular to periplasm | N-Acetyl-5-Aminosalicylic Acid [extracellular space] <=> N-Acetyl-5-Aminosalicylic Acid [periplasm] | several | - | - | -
ACALDtex: acetaldehyde diffusion extracellular to periplasm | Acetaldehyde [extracellular space] <=> Acetaldehyde [periplasm] | several | - | - | -
ACALDtpp: Acetaldehyde Reversible Transport, periplasmatic | Acetaldehyde [periplasm] <=> Acetaldehyde [cytosol] | several | - | - | -
ACGAMtex: N-acetyl-D-glucosamine diffusion extracellular to periplasm | N-acetyl-D-glucosamine [extracellular space] <=> N-acetyl-D-glucosamine [periplasm] | several | - | - | -
ACGAMt2pp: N-acetylglucosamine transport via proton symport irreversible, periplasmatic | N-acetyl-D-glucosamine [periplasm] + H+ [periplasm] => N-acetyl-D-glucosamine [cytosol] + H+ [cytosol] | several | - | - | -
ACGAptspp: N-Acetyl-D-glucosamine transport via PEP:Pyr PTS, periplasmatic | N-acetyl-D-glucosamine [periplasm] + Phosphoenolpyruvate [cytosol] => N-acetyl-D-glucosamine 6-phosphate(2-) [cytosol] + Pyruvate [cytosol] | several | - | - | -
PYRt2rpp: Transport of Pyruvate Reversible via Proton Symport, periplasmatic | H+ [periplasm] + Pyruvate [periplasm] <=> H+ [cytosol] + Pyruvate [cytosol] | several | - | - | -
ACISNZDppp: N-Acetylisoniazid permease, periplasmatic | N-Acetylisoniazid [cytosol] <=> N-Acetylisoniazid [periplasm] | several | - | - | -
ACISNZDtex: N-Acetylisoniazid diffusion extracellular to periplasm | N-Acetylisoniazid [extracellular space] <=> N-Acetylisoniazid [periplasm] | several | - | - | -
ACNAMtex: N-acetylneuraminate diffusion extracellular to periplasm | N-acetylneuraminate [extracellular space] <=> N-acetylneuraminate [periplasm] | several | - | - | -
ACNAMabcpp: N-acetylneuraminic acid uptake via ABC transporter, periplasmatic | N-acetylneuraminate [periplasm] + ATP [cytosol] + H2O [cytosol] => N-acetylneuraminate [cytosol] + ADP [cytosol] + H+ [cytosol] + phosphate [cytosol] | several | - | - | -
ACtex: acetate diffusion extracellular to periplasm | Acetate [extracellular space] <=> Acetate [periplasm] | several | - | - | -
ACtrpp: acetate transporter, periplasmatic | Acetate [periplasm] <=> Acetate [cytosol] | several | - | - | -
ADEtex: Adenine diffusion extracellular to periplasm | Adenine [extracellular space] <=> Adenine [periplasm] | several | - | - | -
ADNtex: Adenosine diffusion extracellular to periplasm | Adenosine [extracellular space] <=> Adenosine [periplasm] | several | - | - | -
ADNCNT3tcpp: Adenosine Transport Cnt3, periplasmatic | Adenosine [periplasm] + H+ [periplasm] <=> Adenosine [cytosol] + H+ [cytosol] | several | - | - | -
ADOCBLtex: Adenosylcobalamin diffusion extracellular to periplasm | Adenosylcobalamin [extracellular space] <=> Adenosylcobalamin [periplasm] | several | - | - | -
ADOCBLabcpp: Adenosylcobalamin transport via ABC system, periplasmatic | Adenosylcobalamin [periplasm] + ATP [cytosol] + H2O [cytosol] => Adenosylcobalamin [cytosol] + ADP [cytosol] + H+ [cytosol] + phosphate [cytosol] | several | - | - | -
CBLTDepp: Release of B12 by SIMPle Diffusion, periplasmatic | Adenosylcobalamin [cytosol] => Adenosylcobalamin [periplasm] | several | - | - | -
AKGtex: 2-Oxoglutarate diffusion extracellular to periplasm | 2-Oxoglutarate [extracellular space] <=> 2-Oxoglutarate [periplasm] | several | - | - | -
AKGt2rpp: 2-oxoglutarate reversible transport via symport, periplasmatic | 2-Oxoglutarate [periplasm] + H+ [periplasm] <=> 2-Oxoglutarate [cytosol] + H+ [cytosol] | several | - | - | -
ALAASPtex: L-alanyl-L-aspartate diffusion extracellular to periplasm | L-alanyl-L-aspartate [extracellular space] <=> L-alanyl-L-aspartate [periplasm] | several | - | - | -
ALAASPabcpp: L-alanyl-L-aspartate transport via ABC system, periplasmatic | L-alanyl-L-aspartate [periplasm] + ATP [cytosol] + H2O [cytosol] => ADP [cytosol] + L-alanyl-L-aspartate [cytosol] + H+ [cytosol] + phosphate [cytosol] | several | - | - | -
ALAGLNtex: L-alanyl-L-glutamine diffusion extracellular to periplasm | L-alanyl-L-glutamine [extracellular space] <=> L-alanyl-L-glutamine [periplasm] | several | - | - | -
ALAGLNabcpp: L-alanyl-L-glutamine transport via ABC system, periplasmatic | L-alanyl-L-glutamine [periplasm] + ATP [cytosol] + H2O [cytosol] => ADP [cytosol] + L-alanyl-L-glutamine [cytosol] + H+ [cytosol] + phosphate [cytosol] | several | - | - | -
ALAGLUtex: L-alanyl-L-glutamate diffusion extracellular to periplasm | L-alanyl-L-glutamate [extracellular space] <=> L-alanyl-L-glutamate [periplasm] | several | - | - | -
ALAGLUabcpp: L-alanyl-L-glutamate transport via ABC system, periplasmatic | L-alanyl-L-glutamate [periplasm] + ATP [cytosol] + H2O [cytosol] => ADP [cytosol] + L-alanyl-L-glutamate [cytosol] + H+ [cytosol] + phosphate [cytosol] | several | - | - | -
ALAGLYtex: L-alanylglycine diffusion extracellular to periplasm | L-alanylglycine [extracellular space] <=> L-alanylglycine [periplasm] | several | - | - | -
ALAGLYabcpp: L-alanylglycine transport via ABC system, periplasmatic | L-alanylglycine [periplasm] + ATP [cytosol] + H2O [cytosol] => ADP [cytosol] + L-alanylglycine [cytosol] + H+ [cytosol] + phosphate [cytosol] | several | - | - | -
ALAHIStex: L-alanyl-L-histidine diffusion extracellular to periplasm | L-alanyl-L-histidine [extracellular space] <=> L-alanyl-L-histidine [periplasm] | several | - | - | -
ALAHISabcpp: L-alanyl-L-histidine transport via ABC system, periplasmatic | L-alanyl-L-histidine [periplasm] + ATP [cytosol] + H2O [cytosol] => ADP [cytosol] + L-alanyl-L-histidine [cytosol] + H+ [cytosol] + phosphate [cytosol] | several | - | - | -
ALALEUtex: L-alanyl-L-leucine diffusion extracellular to periplasm | L-alanyl-L-leucine [extracellular space] <=> L-alanyl-L-leucine [periplasm] | several | - | - | -
ALALEUabcpp: L-alanyl-L-leucine transport via ABC system, periplasmatic | L-alanyl-L-leucine [periplasm] + ATP [cytosol] + H2O [cytosol] => ADP [cytosol] + L-alanyl-L-leucine [cytosol] + H+ [cytosol] + phosphate [cytosol] | several | - | - | -
ALATHRtex: L-alanyl-L-threonine diffusion extracellular to periplasm | L-alanyl-L-threonine [extracellular space] <=> L-alanyl-L-threonine [periplasm] | several | - | - | -
ALATHRabcpp: L-alanyl-L-threonine transport via ABC system, periplasmatic | L-alanyl-L-threonine [periplasm] + ATP [cytosol] + H2O [cytosol] => ADP [cytosol] + L-alanyl-L-threonine [cytosol] + H+ [cytosol] + phosphate [cytosol] | several | - | - | -
ALA_Dtex: D-alanine diffusion extracellular to periplasm | D-alanine [extracellular space] <=> D-alanine [periplasm] | several | - | - | -
DALAt2rpp: D-Alanine Transport via Proton Symport, periplasmatic | D-alanine [periplasm] + H+ [periplasm] <=> D-alanine [cytosol] + H+ [cytosol] | several | - | - | -
ALA_Ltex: L-alanine diffusion extracellular to periplasm | L-alanine [extracellular space] <=> L-alanine [periplasm] | several | - | - | -
ALAPAT4tepp: Transport of Alanine via Pat4, periplasmatic | L-alanine [periplasm] <=> L-alanine [cytosol] | several | - | - | -
ALAt2pp: L-alanine transport in via proton symport, periplasmatic | L-alanine [periplasm] + H+ [periplasm] => L-alanine [cytosol] + H+ [cytosol] | several | - | - | -
ALLTNtex: Allantoin diffusion extracellular to periplasm | Allantoin [extracellular space] <=> Allantoin [periplasm] | several | - | - | -
ALLTNt2rpp: Allatoin transport in via proton symport, periplasmatic | Allantoin [periplasm] + H+ [periplasm] <=> Allantoin [cytosol] + H+ [cytosol] | several | - | - | -
ANZPtex: 7-Amino Nitrozepam diffusion extracellular to periplasm | 7-Amino Nitrozepam [extracellular space] <=> 7-Amino Nitrozepam [periplasm] | several | - | - | -
ARABTTRtex: Arabinotriose diffusion extracellular to periplasm | Arabinotriose [extracellular space] <=> Arabinotriose [periplasm] | several | - | - | -
ARAB_Ltex: L-arabinose diffusion extracellular to periplasm | L-arabinose [extracellular space] <=> L-arabinose [periplasm] | several | - | - | -
ARBabcpp: L-arabinose transport via ABC system, periplasmatic | L-arabinose [periplasm] + ATP [cytosol] + H2O [cytosol] => ADP [cytosol] + L-arabinose [cytosol] + H+ [cytosol] + phosphate [cytosol] | several | 3.6.3.17 | - | -
ARBTtex: Arbutin diffusion extracellular to periplasm | Arbutin [extracellular space] <=> Arbutin [periplasm] | several | - | - | -
ARBTptspp: arbutin transport via PEP:Pyr PTS, periplasmatic | Arbutin [periplasm] + Phosphoenolpyruvate [cytosol] => Arbutin 6-phosphate [cytosol] + Pyruvate [cytosol] | several | - | - | -
ARG_Ltex: L-arginine diffusion extracellular to periplasm | L-arginine [extracellular space] <=> L-arginine [periplasm] | several | - | - | -
r1667pp: Y+Lat2 Utilized Transport, periplasmatic | L-arginine [periplasm] + Ornithine [cytosol] <=> L-arginine [cytosol] + Ornithine [periplasm] | several | - | - | -
ORNabcpp: ornithine transport via ABC system, periplasmatic | ATP [cytosol] + H2O [cytosol] + Ornithine [periplasm] => ADP [cytosol] + H+ [cytosol] + Ornithine [cytosol] + phosphate [cytosol] | several | 3.6.3.21 | - | -
ORNt2rpp: orntithine reversible transport in via proton symport, periplasmatic | H+ [periplasm] + Ornithine [periplasm] <=> H+ [cytosol] + Ornithine [cytosol] | several | - | - | -
PTRCORNt7pp: putrescine/ornithine antiporter, periplasmatic | Ornithine [cytosol] + Putrescine [periplasm] <=> Ornithine [periplasm] + Putrescine [cytosol] | several | - | - | -
ORNtex: Ornithine diffusion extracellular to periplasm | Ornithine [extracellular space] <=> Ornithine [periplasm] | several | - | - | -
ASP_Ltex: L-aspartate diffusion extracellular to periplasm | L-aspartate [extracellular space] <=> L-aspartate [periplasm] | several | - | - | -
ASPabcpp: L-aspartate transport via ABC system, periplasmatic | L-aspartate [periplasm] + ATP [cytosol] + H2O [cytosol] => ADP [cytosol] + L-aspartate [cytosol] + H+ [cytosol] + phosphate [cytosol] | several | 3.6.3.21 | - | -
ASPt2_2ipp: Aspartate transport via proton symport (2 H) irreversible, periplasmatic | L-aspartate [periplasm] + 2 H+ [periplasm] => L-aspartate [cytosol] + 2 H+ [cytosol] | several | - | - | -
ASPt2_3pp: L-asparate transport via proton symport (3 H), periplasmatic | L-aspartate [periplasm] + 3 H+ [periplasm] => L-aspartate [cytosol] + 3 H+ [cytosol] | several | - | - | -
BZAMt2rpp: Benzamide transport via proton symport, periplasm | Benzamide [periplasm] + H+ [periplasm] <=> Benzamide [cytosol] + H+ [cytosol] | several | - | - | -
BZtepp: beta-glucuronidase reaction product export Benzoate, periplasmatic | benzoate [cytosol] => benzoate [periplasm] | several | - | - | -
BZtex: benzoate diffusion extracellular to periplasm | benzoate [extracellular space] <=> benzoate [periplasm] | several | - | - | -
C02528tex: chenodeoxycholate diffusion extracellular to periplasm | chenodeoxycholate [extracellular space] <=> chenodeoxycholate [periplasm] | several | - | - | -
CA2tex: calcium(2+) diffusion extracellular to periplasm | calcium(2+) [extracellular space] <=> calcium(2+) [periplasm] | several | 3.6.3.8 | - | -
CAt4ipp: Calcium transport via proton antiport, irreversible, periplasmatic | calcium(2+) [periplasm] + H+ [cytosol] => calcium(2+) [cytosol] + H+ [periplasm] | several | - | - | -
CBL1tex: Cob(I)alamin diffusion extracellular to periplasm | Cob(I)alamin [extracellular space] <=> Cob(I)alamin [periplasm] | several | - | - | -
CBL1abcpp: Cob(1)alamin transport via ABC system, periplasmatic | ATP [cytosol] + Cob(I)alamin [periplasm] + H2O [cytosol] => ADP [cytosol] + Cob(I)alamin [cytosol] + H+ [cytosol] + phosphate [cytosol] | several | 3.6.3.33 | - | -
CBl1tepp: Cobalamin secretion, periplasmatic | Cob(I)alamin [cytosol] => Cob(I)alamin [periplasm] | several | - | - | -
CBL2tex: Cob(II)alamin diffusion extracellular to periplasm | Cob(II)alamin [extracellular space] <=> Cob(II)alamin [periplasm] | several | - | - | -
CBL2abcpp: Cob(II)alamin transport via ABC system, periplasmatic | ATP [cytosol] + Cob(II)alamin [periplasm] + H2O [cytosol] => ADP [cytosol] + Cob(II)alamin [cytosol] + H+ [cytosol] + phosphate [cytosol] | several | - | - | -
CD2abc1pp: cadmium transport out via ABC system, periplasmatic | ATP [cytosol] + Cadmium [cytosol] + H2O [cytosol] => ADP [cytosol] + Cadmium [periplasm] + H+ [cytosol] + phosphate [cytosol] | several | - | - | -
CD2tex: Cadmium diffusion extracellular to periplasm | Cadmium [extracellular space] <=> Cadmium [periplasm] | several | - | - | -
CGLYtex: L-cysteinylglycine diffusion extracellular to periplasm | L-cysteinylglycine [extracellular space] <=> L-cysteinylglycine [periplasm] | several | - | - | -
CGLYabcpp: L-cysteinylglycine transport via ABC system, periplasmatic | ATP [cytosol] + L-cysteinylglycine [periplasm] + H2O [cytosol] => ADP [cytosol] + L-cysteinylglycine [cytosol] + H+ [cytosol] + phosphate [cytosol] | several | - | - | -
CHLPHNCLtex: Chloramphenicol diffusion extracellular to periplasm | Chloramphenicol [extracellular space] <=> Chloramphenicol [periplasm] | several | - | - | -
CHOLATEtex: Cholate diffusion extracellular to periplasm | Cholate [extracellular space] <=> Cholate [periplasm] | several | - | - | -
CITtex: Citrate diffusion extracellular to periplasm | Citrate [extracellular space] <=> Citrate [periplasm] | several | - | - | -
CITt2pp: citrate transport in via proton symport, periplasmatic | Citrate [periplasm] + H+ [periplasm] => Citrate [cytosol] + H+ [cytosol] | several | - | - | -
CITt7pp: Citrate transport via succinate antiport, periplasmatic | Citrate [periplasm] + Succinate [cytosol] <=> Citrate [cytosol] + Succinate [periplasm] | several | - | - | -
SUCCt2_2pp: succinate transport via proton symport (2 H), periplasmatic | 2 H+ [periplasm] + Succinate [periplasm] => 2 H+ [cytosol] + Succinate [cytosol] | several | - | - | -
SUCCtpp: Succinate transport via diffusion, periplasmatic | Succinate [cytosol] <=> Succinate [periplasm] | several | - | - | -
SUCCt2_3pp: Succintate transport via proton symport (3 H), periplasmatic | 3 H+ [periplasm] + Succinate [periplasm] => 3 H+ [cytosol] + Succinate [cytosol] | several | - | - | -
SUCCtex: Succinate diffusion extracellular to periplasm | Succinate [extracellular space] <=> Succinate [periplasm] | several | - | - | -
CLtex: Chloride diffusion extracellular to periplasm | Chloride [extracellular space] <=> Chloride [periplasm] | several | - | - | -
r2137pp: Major Facilitator(MFS) TCDB:2.A.1.14.6, periplasmatic | Chloride [periplasm] <=> Chloride [cytosol] | several | - | - | -
CO2tex: carbon dioxide diffusion extracellular to periplasm | CO2 [extracellular space] <=> CO2 [periplasm] | several | - | - | -
CO2tpp: CO2 Transporter via Diffusion, periplasmatic | CO2 [periplasm] <=> CO2 [cytosol] | several | - | - | -
COBALT2tex: Co2+ diffusion extracellular to periplasm | Co2+ [extracellular space] <=> Co2+ [periplasm] | several | - | - | -
COBALTt5pp: cobalt transport in/out via permease (no H+), periplasmatic | Co2+ [cytosol] <=> Co2+ [periplasm] | several | - | - | -
CRNtex: L-Carnitine diffusion extracellular to periplasm | L-Carnitine [extracellular space] <=> L-Carnitine [periplasm] | several | - | - | -
CRNt7pp: Carnitine/butyrobetaine antiporter, periplasmatic | L-Carnitine [periplasm] + gamma-butyrobetaine [cytosol] <=> L-Carnitine [cytosol] + gamma-butyrobetaine [periplasm] | several | - | - | -
GBBTNtex: gamma-butyrobetaine diffusion extracellular to periplasm | gamma-butyrobetaine [extracellular space] <=> gamma-butyrobetaine [periplasm] | several | - | - | -
CSNtex: cytosine diffusion extracellular to periplasm | cytosine [extracellular space] <=> cytosine [periplasm] | several | - | - | -
CSNt2pp: cytosine transport in via proton symport, periplasmatic | cytosine [periplasm] + H+ [periplasm] => cytosine [cytosol] + H+ [cytosol] | several | - | - | -
CTBTtex: crotonobetaine diffusion extracellular to periplasm | crotonobetaine [extracellular space] <=> crotonobetaine [periplasm] | several | - | - | -
CTBTtpp: Crotonobetaine transport, periplasmatic | crotonobetaine [cytosol] => crotonobetaine [periplasm] | several | - | - | -
CU2tex: Cu2+ diffusion extracellular to periplasm | Cu2+ [extracellular space] <=> Cu2+ [periplasm] | several | - | - | -
Cuabcpp: Copper transport via ABC system, periplasmatic | ATP [cytosol] + Cu2+ [periplasm] + H2O [cytosol] => ADP [cytosol] + Cu2+ [cytosol] + H+ [cytosol] + phosphate [cytosol] | several | - | - | -
Cut1pp: Copper export via ATPase, periplasmatic | ATP [cytosol] + Cu2+ [cytosol] + H2O [cytosol] => ADP [cytosol] + Cu2+ [periplasm] + H+ [cytosol] + phosphate [cytosol] | several | - | - | -
CYS_Ltex: L-cysteine diffusion extracellular to periplasm | L-cysteine [extracellular space] <=> L-cysteine [periplasm] | several | - | - | -
CYSt2rpp: L-cysteine reversible transport via proton symport, periplasmatic | L-cysteine [periplasm] + H+ [periplasm] <=> L-cysteine [cytosol] + H+ [cytosol] | several | - | - | -
CYTDtex: Cytidine diffusion extracellular to periplasm | Cytidine [extracellular space] <=> Cytidine [periplasm] | several | - | - | -
CYTDt2rpp: Cytidine Transport in via Proton Symport, Reversible, periplasmatic | Cytidine [periplasm] + H+ [periplasm] <=> Cytidine [cytosol] + H+ [cytosol] | several | - | - | -
CZPtex: Clonazepam diffusion extracellular to periplasm | Clonazepam [extracellular space] <=> Clonazepam [periplasm] | several | - | - | -
DAD_2tex: 2-deoxyadenosine diffusion extracellular to periplasm | 2-deoxyadenosine [extracellular space] <=> 2-deoxyadenosine [periplasm] | several | - | - | -
DADNt2rpp: deoxyadenosine transport in via proton symport reversible, periplasmatic | 2-deoxyadenosine [periplasm] + H+ [periplasm] <=> 2-deoxyadenosine [cytosol] + H+ [cytosol] | several | - | - | -
DCHACtex: deoxycholic acid diffusion extracellular to periplasm | deoxycholic acid [extracellular space] <=> deoxycholic acid [periplasm] | several | - | - | -
DCYTtex: Deoxycytidine diffusion extracellular to periplasm | Deoxycytidine [extracellular space] <=> Deoxycytidine [periplasm] | several | - | - | -
DCYTt2rpp: deoxycytidine transport in via proton symport reversible, periplasmatic | Deoxycytidine [periplasm] + H+ [periplasm] <=> Deoxycytidine [cytosol] + H+ [cytosol] | several | - | - | -
DFDCYTDtex: Gemcitabine diffusion extracellular to periplasm | Gemcitabine [extracellular space] <=> Gemcitabine [periplasm] | several | - | - | -
DFDCYTDDepp: Cytidine Deaminase (Gemcitabine), periplasmatic | Gemcitabine + H2O + H+ => 2,2-Difluorodeoxyuridine + Ammonium | periplasm | - | - | -
DFDURItex: 2,2-Difluorodeoxyuridine diffusion extracellular to periplasm | 2,2-Difluorodeoxyuridine [extracellular space] <=> 2,2-Difluorodeoxyuridine [periplasm] | several | - | - | -
DGCHOLtex: glycochenodeoxycholate diffusion extracellular to periplasm | glycochenodeoxycholate [extracellular space] <=> glycochenodeoxycholate [periplasm] | several | - | - | -
DGSNtex: Deoxyguanosine diffusion extracellular to periplasm | Deoxyguanosine [extracellular space] <=> Deoxyguanosine [periplasm] | several | - | - | -
DGSNt2pp: deoxyguanosine transport in via proton symport, periplasmatic | Deoxyguanosine [periplasm] + H+ [periplasm] => Deoxyguanosine [cytosol] + H+ [cytosol] | several | - | - | -
DINtex: Deoxyinosine diffusion extracellular to periplasm | Deoxyinosine [extracellular space] <=> Deoxyinosine [periplasm] | several | - | - | -
DINSt2pp: deoxyinosine transport in via proton symport, periplasmatic | Deoxyinosine [periplasm] + H+ [periplasm] => Deoxyinosine [cytosol] + H+ [cytosol] | several | - | - | -
DMSOtex: Dimethyl sulfoxide diffusion extracellular to periplasm | Dimethyl sulfoxide [extracellular space] <=> Dimethyl sulfoxide [periplasm] | several | - | - | -
DMStex: Dimethyl sulfide diffusion extracellular to periplasm | Dimethyl sulfide [extracellular space] <=> Dimethyl sulfide [periplasm] | several | - | - | -
DRIBtex: 2-deoxy-D-ribose diffusion extracellular to periplasm | 2-deoxy-D-ribose [extracellular space] <=> 2-deoxy-D-ribose [periplasm] | several | - | - | -
DRIBabcpp: Deoxyribose transport via ABC system, periplasmatic | ATP [cytosol] + 2-deoxy-D-ribose [periplasm] + H2O [cytosol] => ADP [cytosol] + 2-deoxy-D-ribose [cytosol] + H+ [cytosol] + phosphate [cytosol] | several | - | - | -
DURItex: Deoxyuridine diffusion extracellular to periplasm | Deoxyuridine [extracellular space] <=> Deoxyuridine [periplasm] | several | - | - | -
DURIt2pp: deoxyuridine transport in via proton symport, periplasmatic | Deoxyuridine [periplasm] + H+ [periplasm] => Deoxyuridine [cytosol] + H+ [cytosol] | several | - | - | -
ETHAtex: etha[c] diffusion extracellular to periplasm | Ethanolamine [extracellular space] <=> Ethanolamine [periplasm] | several | - | - | -
ETHAt2pp: Ethanolamine transport in via proton symport, periplasmatic | Ethanolamine [periplasm] + H+ [periplasm] => Ethanolamine [cytosol] + H+ [cytosol] | several | - | - | -
ETOHtex: ethanol diffusion extracellular to periplasm | Ethanol [extracellular space] <=> Ethanol [periplasm] | several | - | - | -
ETOHt2rpp: ethanol reversible transport via proton symport, periplasmatic | Ethanol [periplasm] + H+ [periplasm] <=> Ethanol [cytosol] + H+ [cytosol] | several | - | - | -
FCSNtex: 5-Fluorocytosine diffusion extracellular to periplasm | 5-Fluorocytosine [extracellular space] <=> 5-Fluorocytosine [periplasm] | several | - | - | -
FCSNtpp: 5-fluorocytosine transport via Faciliated Diffusion, periplasmatic | 5-Fluorocytosine [periplasm] <=> 5-Fluorocytosine [cytosol] | several | - | - | -
FE2tex: Fe2+ diffusion extracellular to periplasm | Fe2+ [extracellular space] <=> Fe2+ [periplasm] | several | - | - | -
FE2abcpp: iron (II) transport via ABC system, periplasmatic | ATP [cytosol] + Fe2+ [periplasm] + H2O [cytosol] => ADP [cytosol] + Fe2+ [cytosol] + H+ [cytosol] + phosphate [cytosol] | several | - | - | -
FE3tex: Fe3+ diffusion extracellular to periplasm | Fe3+ [extracellular space] <=> Fe3+ [periplasm] | several | - | - | -
FE3abcpp: iron (III) transport via ABC system, periplasmatic | ATP [cytosol] + Fe3+ [periplasm] + H2O [cytosol] => ADP [cytosol] + Fe3+ [cytosol] + H+ [cytosol] + phosphate [cytosol] | several | 3.6.3.30 | - | -
FECRMtex: Ferrichrome diffusion extracellular to periplasm | Ferrichrome [extracellular space] <=> Ferrichrome [periplasm] | several | - | - | -
FECRMabcpp: Ferrichrome transport via ABC module, periplasmatic | ATP [cytosol] + Ferrichrome [periplasm] + H2O [cytosol] => ADP [cytosol] + Ferrichrome [cytosol] + H+ [cytosol] + phosphate [cytosol] | several | 3.6.3.34 | - | -
FORtex: Formate diffusion extracellular to periplasm | Formate [extracellular space] <=> Formate [periplasm] | several | - | - | -
FORt2rpp: formate transport in via proton symport, periplasmatic | Formate [periplasm] + H+ [periplasm] <=> Formate [cytosol] + H+ [cytosol] | several | - | - | -
FRUtex: D-Fructose diffusion extracellular to periplasm | D-Fructose [extracellular space] <=> D-Fructose [periplasm] | several | - | - | -
FRUptspp: D-fructose transport via PEP:Pyr PTS, periplasmatic | D-Fructose [periplasm] + Phosphoenolpyruvate [cytosol] => D-Fructose 1-phosphate [cytosol] + Pyruvate [cytosol] | several | - | - | -
FUC1P_Ltex: L-Fucose 1-phosphate diffusion extracellular to periplasm | L-Fucose 1-phosphate [extracellular space] <=> L-Fucose 1-phosphate [periplasm] | several | - | - | -
F1PPtpp: Fucose 1-phosphate transport via phosphate antiport, periplasmatic | L-Fucose 1-phosphate [periplasm] + 2 phosphate [cytosol] <=> L-Fucose 1-phosphate [cytosol] + 2 phosphate [periplasm] | several | - | - | -
FUC_Ltex: L-fucose diffusion extracellular to periplasm | L-fucose [extracellular space] <=> L-fucose [periplasm] | several | - | - | -
FUCt2_1pp: L-fucose transport via proton symport (2 per proton), periplasmatic | 2 L-fucose [periplasm] + H+ [periplasm] <=> 2 L-fucose [cytosol] + H+ [cytosol] | several | - | - | -
FUMtex: Fumarate diffusion extracellular to periplasm | Fumarate [extracellular space] <=> Fumarate [periplasm] | several | - | - | -
FUMt2_2pp: Fumarate transport via proton symport (2 H), periplasmatic | Fumarate [periplasm] + 2 H+ [periplasm] => Fumarate [cytosol] + 2 H+ [cytosol] | several | - | - | -
FUMt2rpp: fumarate reversible transport via symport, periplasmatic | Fumarate [periplasm] + H+ [periplasm] <=> Fumarate [cytosol] + H+ [cytosol] | several | - | - | -
G6Ptex: D-Glucose 6-phosphate diffusion extracellular to periplasm | D-Glucose 6-phosphate [extracellular space] <=> D-Glucose 6-phosphate [periplasm] | several | - | - | -
G6Pt6_2pp: Glucose-6-phosphate transport via phosphate antiport, periplasmatic | D-Glucose 6-phosphate [periplasm] + 2 phosphate [cytosol] => D-Glucose 6-phosphate [cytosol] + 2 phosphate [periplasm] | several | - | - | -
GALCT_Dtex: D-Galactarate diffusion extracellular to periplasm | D-Galactarate [extracellular space] <=> D-Galactarate [periplasm] | several | - | - | -
GALACtpp: galactarate transport in via proton symport, periplasmatic | D-Galactarate [periplasm] + H+ [periplasm] <=> D-Galactarate [cytosol] + H+ [cytosol] | several | - | - | -
GALTtex: galactitol diffusion extracellular to periplasm | galactitol [extracellular space] <=> galactitol [periplasm] | several | - | - | -
GALTptspp: Galactitol transport via PEP:Pyr PTS, periplasmatic | galactitol [periplasm] + Phosphoenolpyruvate [cytosol] => Galactitol 1-phosphate [cytosol] + Pyruvate [cytosol] | several | - | - | -
GALURt2rpp: galacturonate transport in via proton symport, periplasmatic | D-Galacturonate [cytosol] + H+ [cytosol] <=> D-Galacturonate [periplasm] + H+ [periplasm] | several | - | - | -
GALURtex: D-Galacturonate diffusion extracellular to periplasm | D-Galacturonate [extracellular space] <=> D-Galacturonate [periplasm] | several | - | - | -
GALtex: D-Galactose diffusion extracellular to periplasm | D-Galactose [extracellular space] <=> D-Galactose [periplasm] | several | - | - | -
GALabcpp: D-galactose transport via ABC system, periplasmatic | ATP [cytosol] + D-Galactose [periplasm] + H2O [cytosol] => ADP [cytosol] + D-Galactose [cytosol] + H+ [cytosol] + phosphate [cytosol] | several | 3.6.3.17 | - | -
GALt2_2pp: D-Galactose Transport via Proton Symport, periplasmatic | D-Galactose [periplasm] + 2 H+ [periplasm] <=> D-Galactose [cytosol] + 2 H+ [cytosol] | several | - | - | -
GAMtex: D-Glucosamine diffusion extracellular to periplasm | D-Glucosamine [extracellular space] <=> D-Glucosamine [periplasm] | several | - | - | -
GAMptspp: D-glucosamine transport via PEP:Pyr PTS, periplasmatic | D-Glucosamine [periplasm] + Phosphoenolpyruvate [cytosol] => D-Glucosamine 6-phosphate [cytosol] + Pyruvate [cytosol] | several | - | - | -
GAMt2rpp: glucosamine transport (proton symport), periplasmatic | D-Glucosamine [periplasm] + H+ [periplasm] <=> D-Glucosamine [cytosol] + H+ [cytosol] | several | - | - | -
GBBTNtpp: gamma-butyrobetaine transport, periplasmatic | gamma-butyrobetaine [cytosol] => gamma-butyrobetaine [periplasm] | several | - | - | -
GCALDtex: glycolaldehyde diffusion extracellular to periplasm | glycolaldehyde [extracellular space] <=> glycolaldehyde [periplasm] | several | - | - | -
GCALDtpp: Glycoaldehydye reversible transport, periplasmatic | glycolaldehyde [periplasm] <=> glycolaldehyde [cytosol] | several | - | - | -
GCHOLAtex: Glycocholate diffusion extracellular to periplasm | glycocholate [extracellular space] <=> glycocholate [periplasm] | several | - | - | -
GLCNtex: D-gluconate diffusion extracellular to periplasm | D-gluconate [extracellular space] <=> D-gluconate [periplasm] | several | - | - | -
GLCNt2rpp: D-gluconate transport via proton symport, reversible, periplasmatic | D-gluconate [periplasm] + H+ [periplasm] <=> D-gluconate [cytosol] + H+ [cytosol] | several | - | - | -
GLCRtex: D-glucarate(2-) diffusion extracellular to periplasm | D-glucarate(2-) [extracellular space] <=> D-glucarate(2-) [periplasm] | several | - | - | -
GLCRt2pp: glucarate transport in via proton symport, periplasmatic | D-glucarate(2-) [periplasm] + H+ [periplasm] <=> D-glucarate(2-) [cytosol] + H+ [cytosol] | several | - | - | -
GLCURtex: D-glucuronate diffusion extracellular to periplasm | D-glucuronate [extracellular space] <=> D-glucuronate [periplasm] | several | - | - | -
GLCURt2rpp: glucuronate transport in via proton symport, periplasmatic | D-glucuronate [periplasm] + H+ [periplasm] <=> D-glucuronate [cytosol] + H+ [cytosol] | several | - | - | -
GLC_Dtex: D-glucose diffusion extracellular to periplasm | D-glucose [extracellular space] <=> D-glucose [periplasm] | several | - | - | -
GLCabcpp: D-glucose transport via ABC system, periplasmatic | ATP [cytosol] + D-glucose [periplasm] + H2O [cytosol] => ADP [cytosol] + D-glucose [cytosol] + H+ [cytosol] + phosphate [cytosol] | several | 3.6.3.17 | - | -
GLCptspp: D-glucose transport via PEP:Pyr PTS, periplasmatic | D-glucose [periplasm] + Phosphoenolpyruvate [cytosol] => D-Glucose 6-phosphate [cytosol] + Pyruvate [cytosol] | several | - | - | -
GLCt2pp: D-glucose transport in via proton symport, periplasmatic | D-glucose [periplasm] + H+ [periplasm] => D-glucose [cytosol] + H+ [cytosol] | several | - | - | -
GLN_Ltex: L-glutamine diffusion extracellular to periplasm | L-glutamine [extracellular space] <=> L-glutamine [periplasm] | several | - | - | -
GLNabcpp: L-glutamine transport via ABC system, periplasmatic | ATP [cytosol] + L-glutamine [periplasm] + H2O [cytosol] => ADP [cytosol] + L-glutamine [cytosol] + H+ [cytosol] + phosphate [cytosol] | several | 3.6.3.21 | - | -
GLU_Ltex: L-glutamate diffusion extracellular to periplasm | L-glutamate [extracellular space] <=> L-glutamate [periplasm] | several | - | - | -
GLUabcpp: L-glutamate transport via ABC system, periplasmatic | ATP [cytosol] + L-glutamate [periplasm] + H2O [cytosol] => ADP [cytosol] + L-glutamate [cytosol] + H+ [cytosol] + phosphate [cytosol] | several | 3.6.3.21 | - | -
GLUt2rpp: L-glutamate transport via proton symport, reversible, periplasmatic | L-glutamate [periplasm] + H+ [periplasm] <=> L-glutamate [cytosol] + H+ [cytosol] | several | - | - | -
r1144pp: Major Facilitator (Mfs) Tcdb:2.A.18.6.3, periplasmatic | L-glutamate [periplasm] + Sodium [periplasm] => L-glutamate [cytosol] + Sodium [cytosol] | several | - | - | -
GLYASNtex: Glycyl-L-asparagine diffusion extracellular to periplasm | Glycyl-L-asparagine [extracellular space] <=> Glycyl-L-asparagine [periplasm] | several | - | - | -
GLYASNabcpp: Glycyl-L-asparagine transport via ABC system, periplasmatic | ATP [cytosol] + Glycyl-L-asparagine [periplasm] + H2O [cytosol] => ADP [cytosol] + Glycyl-L-asparagine [cytosol] + H+ [cytosol] + phosphate [cytosol] | several | - | - | -
GLYASPtex: Glycyl-L-aspartate diffusion extracellular to periplasm | Glycyl-L-aspartate [extracellular space] <=> Glycyl-L-aspartate [periplasm] | several | - | - | -
GLYASPabcpp: Glycyl-L-aspartate transport via ABC system, periplasmatic | ATP [cytosol] + Glycyl-L-aspartate [periplasm] + H2O [cytosol] => ADP [cytosol] + Glycyl-L-aspartate [cytosol] + H+ [cytosol] + phosphate [cytosol] | several | - | - | -
GLYBtex: glycine betaine diffusion extracellular to periplasm | glycine betaine [extracellular space] <=> glycine betaine [periplasm] | several | - | - | -
GLYBabcpp: Glycine betaine transport via ABC system, periplasmatic | ATP [cytosol] + glycine betaine [periplasm] + H2O [cytosol] => ADP [cytosol] + glycine betaine [cytosol] + H+ [cytosol] + phosphate [cytosol] | several | - | - | -
GLYC3Ptex: Glycerol 3-phosphate diffusion extracellular to periplasm | Glycerol 3-phosphate [extracellular space] <=> Glycerol 3-phosphate [periplasm] | several | - | - | -
GLYC3Pabcpp: sn-Glycerol 3-phosphate transport via ABC system, periplasmatic | ATP [cytosol] + Glycerol 3-phosphate [periplasm] + H2O [cytosol] => ADP [cytosol] + Glycerol 3-phosphate [cytosol] + H+ [cytosol] + phosphate [cytosol] | several | 3.6.3.20 | - | -